One subsystem of SRR9274897.asm1 (Gibbons-Lab/2021_microbiome_course_data), a genome-scale metabolic model of an organism or community that the file does not name: 10 reactions and 7 genes.
The model file names no subsystems; reactions are grouped by the subsystem or pathway that their identifiers have in BiGG, VMH, KEGG or MetaCyc, so a group may be only a fragment of its pathway.

reaction | equation | compartment | EC | gene rule | PMID
L-arginine transport via ABC system | L-Arginine [extracellular space] + ATP [cytosol] + H2O [cytosol] => ADP [cytosol] + L-Arginine [cytosol] + H+ [cytosol] + Phosphate [cytosol] | several | 3.6.3.21 | k141_122_10 or k141_122_70 or k141_139_55 or k141_52_125 | -
L-asparagine transport via ABC system | L-Asparagine [extracellular space] + ATP [cytosol] + H2O [cytosol] => ADP [cytosol] + L-Asparagine [cytosol] + H+ [cytosol] + Phosphate [cytosol] | several | - | k141_122_10 or k141_139_55 or k141_52_125 | -
Glycine transport via ABC system | ATP [cytosol] + Glycine [extracellular space] + H2O [cytosol] => ADP [cytosol] + Glycine [cytosol] + H+ [cytosol] + Phosphate [cytosol] | several | - | k141_122_10 or k141_139_55 or k141_52_125 | -
L-lysine transport via ABC system | ATP [cytosol] + H2O [cytosol] + L-Lysine [extracellular space] => ADP [cytosol] + H+ [cytosol] + L-Lysine [cytosol] + Phosphate [cytosol] | several | 3.6.3.21 | k141_122_10 or k141_139_55 or k141_52_125 | -
NAabc | ATP [cytosol] + H2O [cytosol] + Sodium [extracellular space] => ADP [cytosol] + H+ [cytosol] + Sodium [cytosol] + Phosphate [cytosol] | several | - | k141_162_7 or k141_167_62 | -
PHEabc | ATP [cytosol] + H2O [cytosol] + L-Phenylalanine [extracellular space] => ADP [cytosol] + H+ [cytosol] + L-Phenylalanine [cytosol] + Phosphate [cytosol] | several | - | k141_122_10 or k141_139_55 or k141_52_125 | -
L-serine transport via ABC system | ATP [cytosol] + H2O [cytosol] + L-Serine [extracellular space] => ADP [cytosol] + H+ [cytosol] + Phosphate [cytosol] + L-Serine [cytosol] | several | - | k141_122_10 or k141_139_55 or k141_52_125 | -
L-threonine transport via ABC system | ATP [cytosol] + H2O [cytosol] + L-Threonine [extracellular space] => ADP [cytosol] + H+ [cytosol] + Phosphate [cytosol] + L-Threonine [cytosol] | several | - | k141_122_10 or k141_139_55 or k141_140_17 or k141_52_125 | -
TRPabc | ATP [cytosol] + H2O [cytosol] + L-Tryptophan [extracellular space] => ADP [cytosol] + H+ [cytosol] + Phosphate [cytosol] + L-Tryptophan [cytosol] | several | - | k141_122_10 or k141_139_55 or k141_52_125 | -
TYRabc | ATP [cytosol] + H2O [cytosol] + L-Tyrosine [extracellular space] => ADP [cytosol] + H+ [cytosol] + Phosphate [cytosol] + L-Tyrosine [cytosol] | several | - | k141_122_10 or k141_139_55 or k141_52_125 | -

Genes: k141_122_10, k141_122_70, k141_139_55, k141_52_125, k141_162_7, k141_167_62, k141_140_17

Subsystem: ATP-driven transport